A KEGG organism pathway
Organism: Paenibacillus hunanensis (Prokaryotes > Bacteria > Bacilli > Paenibacillus) (part 1 of 2)
Projected from a reference pathway through KEGG orthologs, so not all of it need apply to this organism.

Reaction sequence 1
(1) L-Glutamyl-tRNA(Glu) => (S)-4-Amino-5-oxopentanoate. L-Glutamyl-tRNA(Glu) + NADPH + H+ <=> (S)-4-Amino-5-oxopentanoate + tRNA(Glu) + NADP+ (R04109, EC 1.2.1.70). Catalysed by glutamyl-tRNA reductase: hemA (SK066_05920).
(2) (S)-4-Amino-5-oxopentanoate => 5-Aminolevulinate. 5-Aminolevulinate <=> (S)-4-Amino-5-oxopentanoate (R02272, EC 5.4.3.8). Catalysed by glutamate-1-semialdehyde 2,1-aminomutase: hemL (SK066_05950), SK066_20725.
(3) 5-Aminolevulinate => Porphobilinogen. 2 5-Aminolevulinate <=> Porphobilinogen + 2 H2O (R00036, EC 4.2.1.24). Catalysed by porphobilinogen synthase: hemB (SK066_05945).
(4) Porphobilinogen => Hydroxymethylbilane. 4 Porphobilinogen + H2O <=> Hydroxymethylbilane + 4 Ammonia (R00084, EC 2.5.1.61). Catalysed by hydroxymethylbilane synthase: hemC (SK066_05935).
(5) Hydroxymethylbilane => Uroporphyrinogen III. Hydroxymethylbilane <=> Uroporphyrinogen III + H2O (R03165, EC 4.2.1.75). Catalysed by uroporphyrinogen-III synthase: SK066_12680; uroporphyrinogen III methyltransferase / synthase: cobA (SK066_05940).
(6) Uroporphyrinogen III => Coproporphyrinogen III. Uroporphyrinogen III <=> Coproporphyrinogen III + 4 CO2 (R03197, EC 4.1.1.37). Catalysed by uroporphyrinogen decarboxylase: hemE (SK066_15695).
(7) Coproporphyrinogen III => Coproporphyrin III. Coproporphyrinogen III + 3 Oxygen <=> Coproporphyrin III + 3 Hydrogen peroxide (R04178, EC 1.3.3.15). Catalysed by protoporphyrinogen/coproporphyrinogen III oxidase: hemG (SK066_15685).
(8) Coproporphyrin III => Fe-coproporphyrin III. Fe-coproporphyrin III + 2 H+ <=> Coproporphyrin III + Fe2+ (R11329, EC 4.99.1.9). Catalysed by protoporphyrin/coproporphyrin ferrochelatase: hemH (SK066_15690).
(9) Fe-coproporphyrin III => Heme. Fe-coproporphyrin III + 2 Hydrogen peroxide <=> Heme + 2 CO2 + 4 H2O (R11522, EC 1.3.98.5). Catalysed by hydrogen peroxide-dependent heme synthase: hemQ (SK066_05190).

Reaction sequence 2
(1) L-Glutamyl-tRNA(Glu) => (S)-4-Amino-5-oxopentanoate. Reaction R04109 (hemA), as in step 1 of reaction sequence 1.
(2) (S)-4-Amino-5-oxopentanoate => 5-Aminolevulinate. Reaction R02272 (hemL, SK066_20725), as in step 2 of reaction sequence 1.
(3) 5-Aminolevulinate => Porphobilinogen. Reaction R00036 (hemB), as in step 3 of reaction sequence 1.
(4) Porphobilinogen => Hydroxymethylbilane. Reaction R00084 (hemC), as in step 4 of reaction sequence 1.
(5) Hydroxymethylbilane => Uroporphyrinogen III. Reaction R03165 (SK066_12680, cobA), as in step 5 of reaction sequence 1.
(6) Uroporphyrinogen III => Precorrin 2. 2 S-Adenosyl-L-methionine + Uroporphyrinogen III <=> 2 S-Adenosyl-L-homocysteine + Precorrin 2 (R03194, EC 2.1.1.107). Catalysed by uroporphyrin-III C-methyltransferase: cobA (SK066_02335); uroporphyrinogen III methyltransferase / synthase: cobA.
(7) Precorrin 2 => Sirohydrochlorin. Precorrin 2 + NAD+ <=> Sirohydrochlorin + NADH + H+ (R03947, EC 1.3.1.76). Catalysed by precorrin-2 dehydrogenase: SK066_05930.
(8) Sirohydrochlorin => Siroheme. Siroheme + 2 H+ <=> Fe2+ + Sirohydrochlorin (R02864, EC 4.99.1.4). Catalysed by sirohydrochlorin ferrochelatase: SK066_04260.

Reaction sequence 3 (genes listed for only part of it)
(1) GTP => Formamidopyrimidine nucleoside triphosphate. GTP + H2O <=> Formamidopyrimidine nucleoside triphosphate (R00428, EC 3.5.4.16). Catalysed by GTP cyclohydrolase IA: folE (SK066_20945); GTP cyclohydrolase IB: folE2 (SK066_11325).
(2) Formamidopyrimidine nucleoside triphosphate => 2,5-Diaminopyrimidine nucleoside triphosphate. Formamidopyrimidine nucleoside triphosphate + H2O <=> 2,5-Diaminopyrimidine nucleoside triphosphate + Formate (R05046, EC 3.5.4.16). Catalysed by GTP cyclohydrolase IA: folE; GTP cyclohydrolase IB: folE2.
(3) 2,5-Diaminopyrimidine nucleoside triphosphate <=> 2,5-Diamino-6-(5'-triphosphoryl-3',4'-trihydroxy-2'-oxopentyl)-amino-4-oxopyrimidine (R05048, EC 3.5.4.16). Catalysed by GTP cyclohydrolase IA: folE; GTP cyclohydrolase IB: folE2.
(4) 2,5-Diamino-6-(5'-triphosphoryl-3',4'-trihydroxy-2'-oxopentyl)-amino-4-oxopyrimidine => 7,8-Dihydroneopterin 3'-triphosphate. 7,8-Dihydroneopterin 3'-triphosphate + H2O <=> 2,5-Diamino-6-(5'-triphosphoryl-3',4'-trihydroxy-2'-oxopentyl)-amino-4-oxopyrimidine (R04639, EC 3.5.4.16). Catalysed by GTP cyclohydrolase IA: folE; GTP cyclohydrolase IB: folE2.
(5) 7,8-Dihydroneopterin 3'-triphosphate => Dihydroneopterin phosphate. Reaction R04638. No gene is listed for this step.
(6) Dihydroneopterin phosphate => 7,8-Dihydroneopterin. Reaction R04621. No gene is listed for this step.
Alternative to steps 5-6: 7,8-Dihydroneopterin 3'-triphosphate => 7,8-Dihydroneopterin. 7,8-Dihydroneopterin 3'-triphosphate + 3 H2O <=> 7,8-Dihydroneopterin + 3 Orthophosphate (R04620, EC 3.1.3.1). Catalysed by alkaline phosphatase: SK066_01080, SK066_01640.
(7) 7,8-Dihydroneopterin => 6-(Hydroxymethyl)-7,8-dihydropterin. 7,8-Dihydroneopterin <=> Glycolaldehyde + 6-(Hydroxymethyl)-7,8-dihydropterin (R03504, EC 4.1.2.25). Catalysed by 7,8-dihydroneopterin aldolase/epimerase/oxygenase: folB (SK066_00305).
(8) 6-(Hydroxymethyl)-7,8-dihydropterin => 6-Hydroxymethyl-7,8-dihydropterin diphosphate. ATP + 6-(Hydroxymethyl)-7,8-dihydropterin <=> AMP + 6-Hydroxymethyl-7,8-dihydropterin diphosphate (R03503, EC 2.7.6.3). Catalysed by 2-amino-4-hydroxy-6-hydroxymethyldihydropteridine diphosphokinase: folK (SK066_00310).
(9) From the product of step 7: 6-(Hydroxymethyl)-7,8-dihydropterin => Dihydropteroate. 6-(Hydroxymethyl)-7,8-dihydropterin + 4-Aminobenzoate <=> Dihydropteroate + H2O (R03066, EC 2.5.1.15). Catalysed by dihydropteroate synthase: folP (SK066_00300).
(10) From the product of step 8: 6-Hydroxymethyl-7,8-dihydropterin diphosphate => Dihydropteroate. 6-Hydroxymethyl-7,8-dihydropterin diphosphate + 4-Aminobenzoate <=> Diphosphate + Dihydropteroate (R03067, EC 2.5.1.15). Catalysed by dihydropteroate synthase: folP.
(11) Dihydropteroate => Dihydrofolate. ATP + Dihydropteroate + L-Glutamate <=> ADP + Orthophosphate + Dihydrofolate (R02237, EC 6.3.2.12, 6.3.2.17). Catalysed by dihydrofolate synthase / folylpolyglutamate synthase: SK066_05965.
(12) Dihydrofolate <=> Tetrahydrofolate. Tetrahydrofolate + NAD+ <=> Dihydrofolate + NADH + H+ (R00936, EC 1.5.1.3). Catalysed by dihydrofolate reductase: SK066_10640. Alternatively: Tetrahydrofolate + NADP+ <=> Dihydrofolate + NADPH + H+ (R00939, EC 1.5.1.3). Catalysed by dihydrofolate reductase: SK066_10640.

Reaction sequence 4
(1) UMP <=> UDP. ATP + UMP <=> ADP + UDP (R00158, EC 2.7.4.22). Catalysed by uridylate kinase: pyrH (SK066_14400).
(2) UDP <=> UTP. ATP + UDP <=> ADP + UTP (R00156, EC 2.7.4.6). Catalysed by nucleoside-diphosphate kinase: ndk (SK066_09345).
(3) UTP => CTP. ATP + UTP + Ammonia <=> ADP + Orthophosphate + CTP (R00571, EC 6.3.4.2). Catalysed by CTP synthase: SK066_00475. Alternatively: ATP + UTP + L-Glutamine + H2O <=> ADP + Orthophosphate + CTP + L-Glutamate (R00573, EC 6.3.4.2). Catalysed by CTP synthase: SK066_00475.
(4) CTP <=> CDP. ATP + CDP <=> ADP + CTP (R00570, EC 2.7.4.6). Catalysed by nucleoside-diphosphate kinase: ndk.

Reaction sequence 5
(1) L-Aspartate => Iminoaspartate. L-Aspartate + Oxygen <=> Iminoaspartate + Hydrogen peroxide (R00481, EC 1.4.3.16). Catalysed by L-aspartate oxidase: nadB (SK066_00255).
(2) Iminoaspartate => Quinolinate. Quinolinate + 2 H2O + Orthophosphate <=> Iminoaspartate + Glycerone phosphate (R04292, EC 2.5.1.72). Catalysed by quinolinate synthase: nadA (SK066_00250).
(3) Quinolinate => Nicotinate D-ribonucleotide. Nicotinate D-ribonucleotide + Diphosphate + CO2 <=> Quinolinate + 5-Phospho-alpha-D-ribose 1-diphosphate (R03348, EC 2.4.2.19). Catalysed by nicotinate-nucleotide pyrophosphorylase (carboxylating): nadC (SK066_00260).
(4) Nicotinate D-ribonucleotide => Deamino-NAD+. ATP + Nicotinate D-ribonucleotide <=> Diphosphate + Deamino-NAD+ (R03005, EC 2.7.7.18). Catalysed by nicotinate-nucleotide adenylyltransferase: nadD (SK066_07380).
(5) Deamino-NAD+ => NAD+. ATP + Deamino-NAD+ + Ammonia <=> AMP + Diphosphate + NAD+ (R00189, EC 6.3.1.5). Catalysed by NAD+ synthase: nadE (SK066_21000).

Reaction sequence 6
(1) L-Valine <=> 3-Methyl-2-oxobutanoic acid. L-Valine + 2-Oxoglutarate <=> 3-Methyl-2-oxobutanoic acid + L-Glutamate (R01214, EC 2.6.1.42). Catalysed by branched-chain amino acid aminotransferase: SK066_22015.
(2) 3-Methyl-2-oxobutanoic acid => 2-Dehydropantoate. 5,10-Methylenetetrahydrofolate + 3-Methyl-2-oxobutanoic acid + H2O <=> Tetrahydrofolate + 2-Dehydropantoate (R01226, EC 2.1.2.11). Catalysed by 3-methyl-2-oxobutanoate hydroxymethyltransferase: panB (SK066_09500).
(3) 2-Dehydropantoate => (R)-Pantoate. (R)-Pantoate + NADP+ <=> 2-Dehydropantoate + NADPH + H+ (R02472, EC 1.1.1.169). Catalysed by 2-dehydropantoate 2-reductase: SK066_07760, SK066_18325.
(4) New starting compound: L-Aspartate => beta-Alanine. L-Aspartate <=> beta-Alanine + CO2 (R00489, EC 4.1.1.11). Catalysed by aspartate 1-decarboxylase: panD (SK066_09510).
(5) (R)-Pantoate + beta-Alanine => Pantothenate. ATP + (R)-Pantoate + beta-Alanine <=> AMP + Diphosphate + Pantothenate (R02473, EC 6.3.2.1). Catalysed by pantoate--beta-alanine ligase: panC (SK066_09505).

Reaction sequence 7
(1) Pantothenate => D-4'-Phosphopantothenate. ATP + Pantothenate <=> ADP + D-4'-Phosphopantothenate (R03018, EC 2.7.1.33). Catalysed by type I pantothenate kinase: coaA (SK066_12110); type III pantothenate kinase: SK066_00265.
(2) D-4'-Phosphopantothenate => (R)-4'-Phosphopantothenoyl-L-cysteine. CTP + D-4'-Phosphopantothenate + L-Cysteine <=> CMP + Diphosphate + (R)-4'-Phosphopantothenoyl-L-cysteine (R04231, EC 6.3.2.5). Catalysed by phosphopantothenoylcysteine decarboxylase / phosphopantothenate---cysteine ligase: coaBC (SK066_08395).
(3) (R)-4'-Phosphopantothenoyl-L-cysteine => Pantetheine 4'-phosphate. (R)-4'-Phosphopantothenoyl-L-cysteine <=> Pantetheine 4'-phosphate + CO2 (R03269, EC 4.1.1.36). Catalysed by phosphopantothenoylcysteine decarboxylase / phosphopantothenate---cysteine ligase: coaBC.
(4) Pantetheine 4'-phosphate => Dephospho-CoA. ATP + Pantetheine 4'-phosphate <=> Diphosphate + Dephospho-CoA (R03035, EC 2.7.7.3). Catalysed by pantetheine-phosphate adenylyltransferase: coaD (SK066_14915).
(5) Dephospho-CoA => CoA. ATP + Dephospho-CoA <=> ADP + CoA (R00130, EC 2.7.1.24). Catalysed by dephospho-CoA kinase: coaE (SK066_16020).

Reaction sequence 8
(1) GTP => (8S)-3',8-Cyclo-7,8-dihydroguanosine 5'-triphosphate. GTP + S-Adenosyl-L-methionine + Reduced acceptor <=> (8S)-3',8-Cyclo-7,8-dihydroguanosine 5'-triphosphate + 5'-Deoxyadenosine + L-Methionine + Acceptor (R09394, EC 4.1.99.22). Catalysed by GTP 3',8-cyclase: moaA (SK066_06870), moaA (SK066_11260).
(2) (8S)-3',8-Cyclo-7,8-dihydroguanosine 5'-triphosphate => Precursor Z. (8S)-3',8-Cyclo-7,8-dihydroguanosine 5'-triphosphate + H2O <=> Precursor Z + Diphosphate (R11372, EC 4.6.1.17). Catalysed by cyclic pyranopterin monophosphate synthase: moaC (SK066_17625).
(3) Precursor Z => Molybdopterin. Precursor Z + 2 Thiocarboxy-[sulfur-carrier protein] <=> Molybdopterin + 2 Sulfur-carrier protein (R09395, EC 2.8.1.12). Catalysed by molybdopterin synthase catalytic subunit: SK066_16165.
(4) Molybdopterin => Adenylated molybdopterin. ATP + Molybdopterin <=> Diphosphate + Adenylated molybdopterin (R09726, EC 2.7.7.75). Catalysed by molybdopterin adenylyltransferase: SK066_14145; molybdopterin adenylyltransferase: SK066_17620.
(5) Adenylated molybdopterin => Molybdoenzyme molybdenum cofactor. Adenylated molybdopterin + Molybdate <=> Molybdoenzyme molybdenum cofactor + AMP + H2O (R09735, EC 2.10.1.1). Catalysed by molybdopterin molybdotransferase: SK066_10860.

Reaction sequence 9
(1) IMP => N6-(1,2-Dicarboxyethyl)-AMP. GTP + IMP + L-Aspartate <=> GDP + Orthophosphate + N6-(1,2-Dicarboxyethyl)-AMP (R01135, EC 6.3.4.4). Catalysed by adenylosuccinate synthase: SK066_22990.
(2) N6-(1,2-Dicarboxyethyl)-AMP => AMP. N6-(1,2-Dicarboxyethyl)-AMP <=> Fumarate + AMP (R01083, EC 4.3.2.2). Catalysed by adenylosuccinate lyase: purB (SK066_03940).
(3) AMP => ADP. ATP + AMP <=> 2 ADP (R00127, EC 2.7.4.3). Catalysed by adenylate kinase: SK066_20230.
(4) ADP => ATP. ATP + NDP <=> ADP + Nucleoside triphosphate (R00331, EC 2.7.4.6). Catalysed by nucleoside-diphosphate kinase: ndk.

Reaction sequence 10
(1) Tetrahydrofolate => 5,10-Methylenetetrahydrofolate. 5,10-Methylenetetrahydrofolate + Glycine + H2O <=> Tetrahydrofolate + L-Serine (R00945, EC 2.1.2.1). Catalysed by glycine hydroxymethyltransferase: glyA (SK066_03155).
(2) 5,10-Methylenetetrahydrofolate <=> 5,10-Methenyltetrahydrofolate. 5,10-Methylenetetrahydrofolate + NADP+ <=> 5,10-Methenyltetrahydrofolate + NADPH (R01220, EC 1.5.1.5). Catalysed by methylenetetrahydrofolate dehydrogenase (NADP+) / methenyltetrahydrofolate cyclohydrolase: folD (SK066_08890).
(3) 5,10-Methenyltetrahydrofolate <=> 10-Formyltetrahydrofolate. 5,10-Methenyltetrahydrofolate + H2O <=> 10-Formyltetrahydrofolate + H+ (R01655, EC 3.5.4.9). Catalysed by methylenetetrahydrofolate dehydrogenase (NADP+) / methenyltetrahydrofolate cyclohydrolase: folD.
(4) 10-Formyltetrahydrofolate => Tetrahydrofolate. Tetrahydrofolate + Formate + ATP <=> ADP + Orthophosphate + 10-Formyltetrahydrofolate (R00943, EC 6.3.4.3). Catalysed by formate--tetrahydrofolate ligase: SK066_12190.

Reaction sequence 11
(1) Octanoyl-[acp] => [Lipoyl-carrier protein E2]-N6-octanoyl-L-lysine. Octanoyl-[acp] + Lipoyl-carrier protein E2 <=> [Lipoyl-carrier protein E2]-N6-octanoyl-L-lysine + Acyl-carrier protein (R12427, EC 2.3.1.181). Catalysed by lipoyl(octanoyl) transferase: lipB (SK066_09020).
(2) [Lipoyl-carrier protein E2]-N6-octanoyl-L-lysine => Enzyme N6-(dihydrolipoyl)lysine. [Lipoyl-carrier protein E2]-N6-octanoyl-L-lysine + [Fe-S] cluster scaffold protein carrying a [4Fe-4S]2+ cluster + 2 S-Adenosyl-L-methionine + 2 Reduced [2Fe-2S] ferredoxin + 8 H+ <=> Enzyme N6-(dihydrolipoyl)lysine + [Fe-S] cluster scaffold protein + 2 Hydrogen sulfide + 4 Fe2+ + 2 L-Methionine + 2 5'-Deoxyadenosine + 2 Oxidized [2Fe-2S] ferredoxin (R12423, EC 2.8.1.8). Catalysed by lipoyl synthase: lipA (SK066_04910).
(3) From the substrate of step 1: Octanoyl-[acp] => [Glycine cleavage system H]-N6-octanoyl-L-lysine. Octanoyl-[acp] + Glycine cleavage system H <=> [Glycine cleavage system H]-N6-octanoyl-L-lysine + Acyl-carrier protein (R12428, EC 2.3.1.181). Catalysed by lipoyl(octanoyl) transferase: lipB.
(4) [Glycine cleavage system H]-N6-octanoyl-L-lysine => Dihydrolipoylprotein. [Glycine cleavage system H]-N6-octanoyl-L-lysine + [Fe-S] cluster scaffold protein carrying a [4Fe-4S]2+ cluster + 2 S-Adenosyl-L-methionine + 2 Reduced [2Fe-2S] ferredoxin + 8 H+ <=> Dihydrolipoylprotein + [Fe-S] cluster scaffold protein + 2 Hydrogen sulfide + 4 Fe2+ + 2 L-Methionine + 2 5'-Deoxyadenosine + 2 Oxidized [2Fe-2S] ferredoxin (R12424, EC 2.8.1.8). Catalysed by lipoyl synthase: lipA.

Reaction sequence 12
(1) L-Glutamate => L-Glutamyl-tRNA(Glu). tRNA(Glu) + L-Glutamate + ATP <=> L-Glutamyl-tRNA(Glu) + Diphosphate + AMP (R05578, EC 6.1.1.24). Catalysed by nondiscriminating glutamyl-tRNA synthetase: gltX (SK066_20445).
(2) L-Glutamyl-tRNA(Glu) => (S)-4-Amino-5-oxopentanoate. Reaction R04109 (hemA), as in step 1 of reaction sequence 1.
(3) (S)-4-Amino-5-oxopentanoate => 5-Aminolevulinate. Reaction R02272 (hemL, SK066_20725), as in step 2 of reaction sequence 1.
(4) 5-Aminolevulinate => Porphobilinogen. Reaction R00036 (hemB), as in step 3 of reaction sequence 1.
(5) Porphobilinogen => Hydroxymethylbilane. Reaction R00084 (hemC), as in step 4 of reaction sequence 1.
(6) Hydroxymethylbilane => Uroporphyrinogen III. Reaction R03165 (SK066_12680, cobA), as in step 5 of reaction sequence 1.
(7) Uroporphyrinogen III => Coproporphyrinogen III. Reaction R03197 (hemE), as in step 6 of reaction sequence 1.
(8) Coproporphyrinogen III => Protoporphyrinogen IX. Coproporphyrinogen III + 2 S-Adenosyl-L-methionine <=> Protoporphyrinogen IX + 2 CO2 + 2 L-Methionine + 2 5'-Deoxyadenosine (R06895, EC 1.3.98.3). Catalysed by oxygen-independent coproporphyrinogen III oxidase: SK066_05830.
(9) Protoporphyrinogen IX => Protoporphyrin. Protoporphyrinogen IX + 3 Oxygen <=> Protoporphyrin + 3 Hydrogen peroxide (R03222, EC 1.3.3.4). Catalysed by protoporphyrinogen/coproporphyrinogen III oxidase: hemG.
(10) Protoporphyrin => Heme. Protoporphyrin + Fe2+ <=> Heme + 2 H+ (R00310, EC 4.98.1.1). Catalysed by protoporphyrin/coproporphyrin ferrochelatase: hemH.

Reaction sequence 13 (genes listed for only part of it)
(1) GTP => 2,5-Diamino-6-(5-phospho-D-ribosylamino)pyrimidin-4(3H)-one. GTP + 4 H2O <=> Formate + 2,5-Diamino-6-(5-phospho-D-ribosylamino)pyrimidin-4(3H)-one + 2 Orthophosphate (R00425, EC 3.5.4.25). Catalysed by GTP cyclohydrolase II: SK066_01555.
(2) 2,5-Diamino-6-(5-phospho-D-ribosylamino)pyrimidin-4(3H)-one => 5-Amino-6-(5'-phosphoribosylamino)uracil. 2,5-Diamino-6-(5-phospho-D-ribosylamino)pyrimidin-4(3H)-one + H2O <=> 5-Amino-6-(5'-phosphoribosylamino)uracil + Ammonia (R03459, EC 3.5.4.26). Catalysed by diaminohydroxyphosphoribosylaminopyrimidine deaminase / 5-amino-6-(5-phosphoribosylamino)uracil reductase: ribD (SK066_09150).
(3) 5-Amino-6-(5'-phosphoribosylamino)uracil => 5-Amino-6-(5'-phospho-D-ribitylamino)uracil. 5-Amino-6-(5'-phospho-D-ribitylamino)uracil + NADP+ <=> 5-Amino-6-(5'-phosphoribosylamino)uracil + NADPH + H+ (R03458, EC 1.1.1.193). Catalysed by diaminohydroxyphosphoribosylaminopyrimidine deaminase / 5-amino-6-(5-phosphoribosylamino)uracil reductase: ribD.
(4) 5-Amino-6-(5'-phospho-D-ribitylamino)uracil => 5-Amino-6-(1-D-ribitylamino)uracil. 5-Amino-6-(5'-phospho-D-ribitylamino)uracil + H2O <=> 5-Amino-6-(1-D-ribitylamino)uracil + Orthophosphate (R07280, EC 3.1.3.104). Catalysed by 5-amino-6-(5-phospho-D-ribitylamino)uracil phosphatase: SK066_05050.
(5) New starting compound: D-Ribulose 5-phosphate => L-3,4-Dihydroxybutan-2-one 4-phosphate. Reaction R07281. No gene is listed for this step.
(6) 5-Amino-6-(1-D-ribitylamino)uracil + L-3,4-Dihydroxybutan-2-one 4-phosphate => 6,7-Dimethyl-8-(D-ribityl)lumazine. 5-Amino-6-(1-D-ribitylamino)uracil + L-3,4-Dihydroxybutan-2-one 4-phosphate <=> 6,7-Dimethyl-8-(D-ribityl)lumazine + 2 H2O + Orthophosphate (R04457, EC 2.5.1.78). Catalysed by 6,7-dimethyl-8-ribityllumazine synthase: ribE (SK066_09165).
(7) 6,7-Dimethyl-8-(D-ribityl)lumazine => Riboflavin. 2 6,7-Dimethyl-8-(D-ribityl)lumazine <=> Riboflavin + 5-Amino-6-(1-D-ribitylamino)uracil (R00066, EC 2.5.1.9). Catalysed by riboflavin synthase: ribE (SK066_09155).
(8) Riboflavin => FMN. ATP + Riboflavin <=> ADP + FMN (R00549, EC 2.7.1.26). Catalysed by riboflavin kinase / FMN adenylyltransferase: SK066_14320.

The pathway described above: Biosynthesis of cofactors - Paenibacillus hunanensis
KEGG pathway phk01240
Class: Pathway map
